blankName (saracardoso/Metabolic_Models): Carnitine shuttle (mitochondrial)
Organism: Homo sapiens
112 reactions and 8 genes.

1. MAR00161, EC 2.3.1.7
   CoA + O-butanoylcarnitine ⇌ butyryl-CoA + L-carnitine  (mitochondria)
   Genes: CRAT or CPT2
   Evidence: PMID 12133002, 4475632, 5810070

2. MAR00162
   L-carnitine [mitochondria] + L-octanoylcarnitine [cytosol] → L-carnitine [cytosol] + L-octanoylcarnitine [mitochondria]
   Genes: SLC25A20
   Evidence: PMID 14598172, 18406340, 6361812, 8132483, 1735445, 1988962, 2351134, 2355017, 7892212 Closed in the default model.

3. MAR00160
   L-carnitine [cytosol] + O-butanoylcarnitine [mitochondria] → L-carnitine [mitochondria] + O-butanoylcarnitine [cytosol]
   Genes: SLC25A20
   Evidence: PMID 14598172, 18406340, 6361812, 8132483, 1735445, 1988962, 2351134, 2355017, 7892212 Closed in the default model.

4. MAR02592
   L-carnitine [mitochondria] + O-acetylcarnitine [cytosol] → L-carnitine [cytosol] + O-acetylcarnitine [mitochondria]
   Genes: SLC25A20 or SLC25A29
   Evidence: PMID 14598172, 18406340, 6361812, 8132483, 1735445, 1988962, 2351134, 2355017, 7892212 Closed in the default model.

5. MAR02596
   L-carnitine [cytosol] + O-propanoylcarnitine [mitochondria] → L-carnitine [mitochondria] + O-propanoylcarnitine [cytosol]
   Genes: SLC25A20 or SLC25A29
   Evidence: PMID 14598172, 18406340, 6361812, 8132483, 1735445, 1988962, 2351134, 2355017, 7892212 Closed in the default model.

6. MAR02593, EC 2.3.1.7
   CoA + O-acetylcarnitine ⇌ acetyl-CoA + L-carnitine  (mitochondria)
   Genes: CRAT or CPT2
   Evidence: PMID 14598172, 2351134, 6361812, 8132483

7. MAR02600
   L-carnitine [mitochondria] + malonyl-carnitin [cytosol] → L-carnitine [cytosol] + malonyl-carnitin [mitochondria]
   Genes: SLC22A9 or SLC22A1 or SLC25A20 or SLC25A29 or SLC22A4
   Evidence: PMID 14598172, 18406340, 6361812, 8132483, 1735445, 1988962, 2351134, 2355017, 7892212 Closed in the default model.

8. MAR02603
   dodecanoylcarnitine [mitochondria] + L-carnitine [cytosol] → dodecanoylcarnitine [cytosol] + L-carnitine [mitochondria]
   Genes: SLC22A9 or SLC22A1 or SLC25A20 or SLC25A29 or SLC22A4 Closed in the default model.

9. MAR02613, EC 2.3.1.7
   (9E)-tetradecenoyl-CoA + L-carnitine → CoA + tetradecenoylcarnitine(5)  (mitochondria)
   Genes: CRAT or CPT2 Closed in the default model.

10. MAR02612
   L-carnitine [cytosol] + tetradecenoylcarnitine(5) [mitochondria] → L-carnitine [mitochondria] + tetradecenoylcarnitine(5) [cytosol]
   Genes: SLC22A9 or SLC22A1 or SLC25A20 or SLC25A29 or SLC22A4 Closed in the default model.

11. MAR02618, EC 2.3.1.7
   (7Z)-tetradecenoyl-CoA + L-carnitine → CoA + tetradecenoylcarnitine(7)  (mitochondria)
   Genes: CRAT or CPT2 Closed in the default model.

12. MAR02616
   L-carnitine [cytosol] + tetradecenoylcarnitine(7) [mitochondria] → L-carnitine [mitochondria] + tetradecenoylcarnitine(7) [cytosol]
   Genes: SLC22A9 or SLC22A1 or SLC25A20 or SLC25A29 or SLC22A4 Closed in the default model.

13. MAR02622, EC 2.3.1.7
   5-tetradecenoyl-CoA + L-carnitine → CoA + tetradecenoylcarnitine(9)  (mitochondria)
   Genes: CRAT or CPT2 Closed in the default model.

14. MAR02621
   L-carnitine [cytosol] + tetradecenoylcarnitine(9) [mitochondria] → L-carnitine [mitochondria] + tetradecenoylcarnitine(9) [cytosol]
   Genes: SLC22A9 or SLC22A1 or SLC25A20 or SLC25A29 or SLC22A4 Closed in the default model.

15. MAR02625, EC 2.3.1.7
   CoA + pentadecanoylcarnitine ⇌ L-carnitine + pentadecanoyl-CoA  (mitochondria)
   Genes: CRAT or CPT2

16. MAR02629
   L-carnitine [cytosol] + L-palmitoylcarnitine [mitochondria] ⇌ L-carnitine [mitochondria] + L-palmitoylcarnitine [cytosol]
   Genes: SLC22A9 or SLC22A1 or SLC25A20 or SLC25A29 or SLC22A4
   Evidence: PMID 14598172, 18406340, 6361812, 8132483, 1735445, 1988962, 2351134, 2355017, 7892212, 9399886

17. MAR02630, EC 2.3.1.7
   CoA + L-palmitoylcarnitine ⇌ L-carnitine + palmitoyl-CoA  (mitochondria)
   Genes: CRAT or CPT2
   Evidence: PMID 1735445, 1988962, 2355017, 6361812, 7892212, 7711730

18. MAR02635, EC 2.3.1.7
   7-hexadecenoyl-CoA + L-carnitine → CoA + hexadecenoylcarnitine(9)  (mitochondria)
   Genes: CRAT or CPT2 Closed in the default model.

19. MAR02634
   hexadecenoylcarnitine(9) [mitochondria] + L-carnitine [cytosol] → hexadecenoylcarnitine(9) [cytosol] + L-carnitine [mitochondria]
   Genes: SLC22A9 or SLC22A1 or SLC25A20 or SLC25A29 or SLC22A4 Closed in the default model.

20. MAR02644
   heptadecanoylcarnitine [mitochondria] + L-carnitine [cytosol] ⇌ heptadecanoylcarnitine [cytosol] + L-carnitine [mitochondria]
   Genes: SLC22A9 or SLC22A1 or SLC25A20 or SLC25A29 or SLC22A4

21. MAR02646, EC 2.3.1.7
   CoA + heptadecanoylcarnitine ⇌ heptadecanoyl-CoA + L-carnitine  (mitochondria)
   Genes: CRAT or CPT2

22. MAR02650, EC 2.3.1.7
   (10Z)-heptadecenoyl-CoA + L-carnitine → CoA + heptadecenoylcarnitine(7)  (mitochondria)
   Genes: CRAT or CPT2 Closed in the default model.

23. MAR02649
   heptadecenoylcarnitine(7) [mitochondria] + L-carnitine [cytosol] → heptadecenoylcarnitine(7) [cytosol] + L-carnitine [mitochondria]
   Genes: SLC22A9 or SLC22A1 or SLC25A20 or SLC25A29 or SLC22A4 Closed in the default model.

24. MAR02653, EC 2.3.1.7
   9-heptadecenoyl-CoA + L-carnitine → CoA + heptadecenoylcarnitine(8)  (mitochondria)
   Genes: CRAT or CPT2 Closed in the default model.

25. MAR02652
   heptadecenoylcarnitine(8) [mitochondria] + L-carnitine [cytosol] → heptadecenoylcarnitine(8) [cytosol] + L-carnitine [mitochondria]
   Genes: SLC22A9 or SLC22A1 or SLC25A20 or SLC25A29 or SLC22A4 Closed in the default model.

26. MAR02659, EC 2.3.1.7
   (13Z)-octadecenoyl-CoA + L-carnitine → CoA + octadecenoylcarnitine(5)  (mitochondria)
   Genes: CRAT or CPT2 Closed in the default model.

27. MAR02658
   L-carnitine [cytosol] + octadecenoylcarnitine(5) [mitochondria] → L-carnitine [mitochondria] + octadecenoylcarnitine(5) [cytosol]
   Genes: SLC22A9 or SLC22A1 or SLC25A20 or SLC25A29 or SLC22A4 Closed in the default model.

28. MAR02667
   (9E)-octadecenoylcarnitine [cytosol] + L-carnitine [mitochondria] → (9E)-octadecenoylcarnitine [mitochondria] + L-carnitine [cytosol]
   Genes: SLC22A9 or SLC22A1 or SLC25A20 or SLC25A29 or SLC22A4 Closed in the default model.

29. MAR02606
   L-carnitine [cytosol] + tridecanoylcarnitine [mitochondria] → L-carnitine [mitochondria] + tridecanoylcarnitine [cytosol]
   Genes: SLC22A9 or SLC22A1 or SLC25A20 or SLC25A29 or SLC22A4 Closed in the default model.

30. MAR02668, EC 2.3.1.7
   (9E)-octadecenoyl-CoA + L-carnitine → (9E)-octadecenoylcarnitine + CoA  (mitochondria)
   Genes: CRAT or CPT2 Closed in the default model.

31. MAR02671, EC 2.3.1.7
   (7Z)-octadecenoyl-CoA + L-carnitine → CoA + octadecenoylcarnitine(11)  (mitochondria)
   Genes: CRAT or CPT2 Closed in the default model.

32. MAR02670
   L-carnitine [cytosol] + octadecenoylcarnitine(11) [mitochondria] → L-carnitine [mitochondria] + octadecenoylcarnitine(11) [cytosol]
   Genes: SLC22A9 or SLC22A1 or SLC25A20 or SLC25A29 or SLC22A4 Closed in the default model.

33. MAR02673
   (6Z,9Z)-octadecadienoylcarnitine [cytosol] + L-carnitine [mitochondria] ⇌ (6Z,9Z)-octadecadienoylcarnitine [mitochondria] + L-carnitine [cytosol]
   Genes: SLC22A9 or SLC22A1 or SLC25A20 or SLC25A29 or SLC22A4

34. MAR02674, EC 2.3.1.7
   (6Z,9Z)-octadecadienoyl-CoA + L-carnitine ⇌ (6Z,9Z)-octadecadienoylcarnitine + CoA  (mitochondria)
   Genes: CRAT or CPT2

35. MAR02609
   L-carnitine [cytosol] + tetradecanoylcarnitine [mitochondria] → L-carnitine [mitochondria] + tetradecanoylcarnitine [cytosol]
   Genes: SLC22A9 or SLC22A1 or SLC25A20 or SLC25A29 or SLC22A4 Closed in the default model.

36. MAR02679
   eicosanoylcarnitine [mitochondria] + L-carnitine [cytosol] ⇌ eicosanoylcarnitine [cytosol] + L-carnitine [mitochondria]
   Genes: SLC22A9 or SLC22A1 or SLC25A20 or SLC25A29 or SLC22A4

37. MAR02680, EC 2.3.1.7
   CoA + eicosanoylcarnitine ⇌ eicosanoyl-CoA + L-carnitine  (mitochondria)
   Genes: CRAT or CPT2

38. MAR02682
   eicosenoylcarnitine(7) [mitochondria] + L-carnitine [cytosol] ⇌ eicosenoylcarnitine(7) [cytosol] + L-carnitine [mitochondria]
   Genes: SLC22A9 or SLC22A1 or SLC25A20 or SLC25A29 or SLC22A4

39. MAR02683, EC 2.3.1.7
   (13Z)-eicosenoyl-CoA + L-carnitine ⇌ CoA + eicosenoylcarnitine(7)  (mitochondria)
   Genes: CRAT or CPT2

40. MAR02686, EC 2.3.1.7
   (11Z)-eicosenoyl-CoA + L-carnitine → CoA + eicosenoylcarnitine(9)  (mitochondria)
   Genes: CRAT or CPT2 Closed in the default model.

41. MAR02685
   eicosenoylcarnitine(9) [mitochondria] + L-carnitine [cytosol] → eicosenoylcarnitine(9) [cytosol] + L-carnitine [mitochondria]
   Genes: SLC22A9 or SLC22A1 or SLC25A20 or SLC25A29 or SLC22A4 Closed in the default model.

42. MAR02689, EC 2.3.1.7
   9-eicosenoyl-CoA + L-carnitine → CoA + eicosenoylcarnitine(11)  (mitochondria)
   Genes: CRAT or CPT2 Closed in the default model.

43. MAR02688
   eicosenoylcarnitine(11) [mitochondria] + L-carnitine [cytosol] → eicosenoylcarnitine(11) [cytosol] + L-carnitine [mitochondria]
   Genes: SLC22A9 or SLC22A1 or SLC25A20 or SLC25A29 or SLC22A4 Closed in the default model.

44. MAR02691
   (8Z,11Z)-eicosadienoylcarnitine [cytosol] + L-carnitine [mitochondria] → (8Z,11Z)-eicosadienoylcarnitine [mitochondria] + L-carnitine [cytosol]
   Genes: SLC22A9 or SLC22A1 or SLC25A20 or SLC25A29 or SLC22A4 Closed in the default model.

45. MAR02624
   L-carnitine [cytosol] + pentadecanoylcarnitine [mitochondria] → L-carnitine [mitochondria] + pentadecanoylcarnitine [cytosol]
   Genes: SLC22A9 or SLC22A1 or SLC25A20 or SLC25A29 or SLC22A4 Closed in the default model.

46. MAR02692, EC 2.3.1.7
   (8Z,11Z)-eicosadienoyl-CoA + L-carnitine → (8Z,11Z)-eicosadienoylcarnitine + CoA  (mitochondria)
   Genes: CRAT or CPT2 Closed in the default model.

47. MAR02695
   (5Z,8Z,11Z)-eicosatrienoylcarnitine [cytosol] + L-carnitine [mitochondria] → (5Z,8Z,11Z)-eicosatrienoylcarnitine [mitochondria] + L-carnitine [cytosol]
   Genes: SLC22A9 or SLC22A1 or SLC25A20 or SLC25A29 or SLC22A4 Closed in the default model.

48. MAR02638
   L-carnitine [cytosol] + palmitoleoyl-carnitine [mitochondria] → L-carnitine [mitochondria] + palmitoleoyl-carnitine [cytosol]
   Genes: SLC22A9 or SLC22A1 or SLC25A20 or SLC25A29 or SLC22A4
   Evidence: PMID 14598172, 18406340, 6361812, 8132483, 1735445, 1988962, 2351134, 2355017, 7892212 Closed in the default model.

49. MAR02697, EC 2.3.1.7
   (5Z,8Z,11Z)-eicosatrienoyl-CoA + L-carnitine → (5Z,8Z,11Z)-eicosatrienoylcarnitine + CoA  (mitochondria)
   Genes: CRAT or CPT2 Closed in the default model.

50. MAR02700
   heneicosanoylcarnitine [mitochondria] + L-carnitine [cytosol] ⇌ heneicosanoylcarnitine [cytosol] + L-carnitine [mitochondria]
   Genes: SLC22A9 or SLC22A1 or SLC25A20 or SLC25A29 or SLC22A4

51. MAR02701, EC 2.3.1.7
   CoA + heneicosanoylcarnitine ⇌ heneicosanoyl-CoA + L-carnitine  (mitochondria)
   Genes: CRAT or CPT2

52. MAR02703
   docosanoylcarnitine [mitochondria] + L-carnitine [cytosol] ⇌ docosanoylcarnitine [cytosol] + L-carnitine [mitochondria]
   Genes: SLC22A9 or SLC22A1 or SLC25A20 or SLC25A29 or SLC22A4

53. MAR02704, EC 2.3.1.7
   CoA + docosanoylcarnitine ⇌ docosanoyl-CoA + L-carnitine  (mitochondria)
   Genes: CRAT or CPT2

54. MAR02706
   docosenoylcarnitine [mitochondria] + L-carnitine [cytosol] ⇌ docosenoylcarnitine [cytosol] + L-carnitine [mitochondria]
   Genes: SLC22A9 or SLC22A1 or SLC25A20 or SLC25A29 or SLC22A4

55. MAR02707, EC 2.3.1.7
   (13Z)-docosenoyl-CoA + L-carnitine ⇌ CoA + docosenoylcarnitine  (mitochondria)
   Genes: CRAT or CPT2

56. MAR02710, EC 2.3.1.7
   (11Z)-docosenoyl-CoA + L-carnitine → CoA + docosenoylcarnitine(11)  (mitochondria)
   Genes: CRAT or CPT2 Closed in the default model.

57. MAR02709
   docosenoylcarnitine(11) [mitochondria] + L-carnitine [cytosol] → docosenoylcarnitine(11) [cytosol] + L-carnitine [mitochondria]
   Genes: SLC22A9 or SLC22A1 or SLC25A20 or SLC25A29 or SLC22A4 Closed in the default model.

58. MAR02712
   L-carnitine [cytosol] + octadecatrienoylcarnitine [mitochondria] ⇌ L-carnitine [mitochondria] + octadecatrienoylcarnitine [cytosol]
   Genes: SLC22A9 or SLC22A1 or SLC25A20 or SLC25A29 or SLC22A4

59. MAR02713, EC 2.3.1.7
   CoA + octadecatrienoylcarnitine ⇌ L-carnitine + linolenoyl-CoA  (mitochondria)
   Genes: CRAT or CPT2

60. MAR02715
   (6Z,9Z,12Z,15Z)-octadecatetraenoylcarnitine [cytosol] + L-carnitine [mitochondria] ⇌ (6Z,9Z,12Z,15Z)-octadecatetraenoylcarnitine [mitochondria] + L-carnitine [cytosol]
   Genes: SLC22A9 or SLC22A1 or SLC25A20 or SLC25A29 or SLC22A4

61. MAR02716, EC 2.3.1.7
   (6Z,9Z,12Z,15Z)-octadecatetraenoyl-CoA + L-carnitine ⇌ (6Z,9Z,12Z,15Z)-octadecatetraenoylcarnitine + CoA  (mitochondria)
   Genes: CRAT or CPT2

62. MAR02655
   L-carnitine [cytosol] + stearoylcarnitine [mitochondria] → L-carnitine [mitochondria] + stearoylcarnitine [cytosol]
   Genes: SLC22A9 or SLC22A1 or SLC25A20 or SLC25A29 or SLC22A4 Closed in the default model.

63. MAR02718
   (8Z,11Z,14Z,17Z)-eicosatetraenoylcarnitine [cytosol] + L-carnitine [mitochondria] → (8Z,11Z,14Z,17Z)-eicosatetraenoylcarnitine [mitochondria] + L-carnitine [cytosol]
   Genes: SLC22A9 or SLC22A1 or SLC25A20 or SLC25A29 or SLC22A4 Closed in the default model.

64. MAR02661
   L-carnitine [cytosol] + octadecenoylcarnitine(7) [mitochondria] → L-carnitine [mitochondria] + octadecenoylcarnitine(7) [cytosol]
   Genes: SLC22A9 or SLC22A1 or SLC25A20 or SLC25A29 or SLC22A4 Closed in the default model.

65. MAR02719, EC 2.3.1.7
   (8Z,11Z,14Z,17Z)-eicosatetraenoyl-CoA + L-carnitine → (8Z,11Z,14Z,17Z)-eicosatetraenoylcarnitine + CoA  (mitochondria)
   Genes: CRAT or CPT2 Closed in the default model.

66. MAR02722
   (5Z,8Z,11Z,14Z,17Z)-eicosapentaenoylcarnitine [cytosol] + L-carnitine [mitochondria] → (5Z,8Z,11Z,14Z,17Z)-eicosapentaenoylcarnitine [mitochondria] + L-carnitine [cytosol]
   Genes: SLC22A9 or SLC22A1 or SLC25A20 or SLC25A29 or SLC22A4 Closed in the default model.

67. MAR02664
   L-carnitine [cytosol] + L-oleoylcarnitine [mitochondria] → L-carnitine [mitochondria] + L-oleoylcarnitine [cytosol]
   Genes: SLC22A9 or SLC22A1 or SLC25A20 or SLC25A29 or SLC22A4
   Evidence: PMID 14598172, 18406340, 6361812, 8132483, 1735445, 1988962, 2351134, 2355017, 7892212 Closed in the default model.

68. MAR02724, EC 2.3.1.7
   (5Z,8Z,11Z,14Z,17Z)-eicosapentaenoyl-CoA + L-carnitine → (5Z,8Z,11Z,14Z,17Z)-eicosapentaenoylcarnitine + CoA  (mitochondria)
   Genes: CRAT or CPT2 Closed in the default model.

69. MAR02727
   (7Z,10Z,13Z,16Z,19Z)-docosapentaenoylcarnitine [cytosol] + L-carnitine [mitochondria] → (7Z,10Z,13Z,16Z,19Z)-docosapentaenoylcarnitine [mitochondria] + L-carnitine [cytosol]
   Genes: SLC22A9 or SLC22A1 or SLC25A20 or SLC25A29 or SLC22A4 Closed in the default model.

70. MAR02676
   L-carnitine [cytosol] + nonadecanoylcarnitine [mitochondria] → L-carnitine [mitochondria] + nonadecanoylcarnitine [cytosol]
   Genes: SLC22A9 or SLC22A1 or SLC25A20 or SLC25A29 or SLC22A4 Closed in the default model.

71. MAR02729, EC 2.3.1.7
   (7Z,10Z,13Z,16Z,19Z)-docosapentaenoyl-CoA + L-carnitine → (7Z,10Z,13Z,16Z,19Z)-docosapentaenoylcarnitine + CoA  (mitochondria)
   Genes: CRAT or CPT2 Closed in the default model.

72. MAR02731
   docosahexaenoylcarnitine [mitochondria] + L-carnitine [cytosol] ⇌ docosahexaenoylcarnitine [cytosol] + L-carnitine [mitochondria]
   Genes: SLC22A9 or SLC22A1 or SLC25A20 or SLC25A29 or SLC22A4

73. MAR02732, EC 2.3.1.7
   (4Z,7Z,10Z,13Z,16Z,19Z)-docosahexaenoyl-CoA + L-carnitine ⇌ CoA + docosahexaenoylcarnitine  (mitochondria)
   Genes: CRAT or CPT2

74. MAR02734
   (11Z,14Z,17Z)-eicosatrienoylcarnitine [cytosol] + L-carnitine [mitochondria] → (11Z,14Z,17Z)-eicosatrienoylcarnitine [mitochondria] + L-carnitine [cytosol]
   Genes: SLC22A9 or SLC22A1 or SLC25A20 or SLC25A29 or SLC22A4 Closed in the default model.

75. MAR02744
   L-carnitine [cytosol] + linoleic-carnitine [mitochondria] ⇌ L-carnitine [mitochondria] + linoleic-carnitine [cytosol]
   Genes: SLC22A9 or SLC22A1 or SLC25A20 or SLC25A29 or SLC22A4

76. MAR02735, EC 2.3.1.7
   (11Z,14Z,17Z)-eicosatrienoyl-CoA + L-carnitine → (11Z,14Z,17Z)-eicosatrienoylcarnitine + CoA  (mitochondria)
   Genes: CRAT or CPT2 Closed in the default model.

77. MAR02737
   13,16,19-docosatrienoylcarnitine [cytosol] + L-carnitine [mitochondria] → 13,16,19-docosatrienoylcarnitine [mitochondria] + L-carnitine [cytosol]
   Genes: SLC22A9 or SLC22A1 or SLC25A20 or SLC25A29 or SLC22A4 Closed in the default model.

78. MAR02748
   gamma-linolenoylcarnitine [mitochondria] + L-carnitine [cytosol] ⇌ gamma-linolenoylcarnitine [cytosol] + L-carnitine [mitochondria]
   Genes: SLC22A9 or SLC22A1 or SLC25A20 or SLC25A29 or SLC22A4

79. MAR02738, EC 2.3.1.7
   13,16,19-docosatrienoyl-CoA + L-carnitine → 13,16,19-docosatrienoylcarnitine + CoA  (mitochondria)
   Genes: CRAT or CPT2 Closed in the default model.

80. MAR02740
   10,13,16,19-docosatetraenoylcarnitine [cytosol] + L-carnitine [mitochondria] → 10,13,16,19-docosatetraenoylcarnitine [mitochondria] + L-carnitine [cytosol]
   Genes: SLC22A9 or SLC22A1 or SLC25A20 or SLC25A29 or SLC22A4 Closed in the default model.

81. MAR02753
   eicosatrienoylcarnitine [mitochondria] + L-carnitine [cytosol] → eicosatrienoylcarnitine [cytosol] + L-carnitine [mitochondria]
   Genes: SLC22A9 or SLC22A1 or SLC25A20 or SLC25A29 or SLC22A4 Closed in the default model.

82. MAR02741, EC 2.3.1.7
   10,13,16,19-docosatetraenoyl-CoA + L-carnitine → 10,13,16,19-docosatetraenoylcarnitine + CoA  (mitochondria)
   Genes: CRAT or CPT2 Closed in the default model.

83. MAR02750, EC 2.3.1.7
   CoA + gamma-linolenoylcarnitine ⇌ gamma-linolenoyl-CoA + L-carnitine  (mitochondria)
   Genes: CRAT or CPT2

84. MAR02761, EC 2.3.1.7
   (7Z,10Z,13Z,16Z)-docosatetraenoyl-CoA + L-carnitine → CoA + ocosatetraenoylcarnitine  (mitochondria)
   Genes: CRAT or CPT2 Closed in the default model.

85. MAR02760
   L-carnitine [cytosol] + ocosatetraenoylcarnitine [mitochondria] → L-carnitine [mitochondria] + ocosatetraenoylcarnitine [cytosol]
   Genes: SLC22A9 or SLC22A1 or SLC25A20 or SLC25A29 or SLC22A4 Closed in the default model.

86. MAR02764
   (4Z,7Z,10Z,13Z,16Z)-docosapentaenoylcarnitine [cytosol] + L-carnitine [mitochondria] ⇌ (4Z,7Z,10Z,13Z,16Z)-docosapentaenoylcarnitine [mitochondria] + L-carnitine [cytosol]
   Genes: SLC22A9 or SLC22A1 or SLC25A20 or SLC25A29 or SLC22A4

87. MAR02766, EC 2.3.1.7
   (4Z,7Z,10Z,13Z,16Z)-docosapentaenoyl-CoA + L-carnitine ⇌ (4Z,7Z,10Z,13Z,16Z)-docosapentaenoylcarnitine + CoA  (mitochondria)
   Genes: CRAT or CPT2

88. MAR02757
   arachidonyl-carnitine [mitochondria] + L-carnitine [cytosol] → arachidonyl-carnitine [cytosol] + L-carnitine [mitochondria]
   Genes: SLC22A9 or SLC22A1 or SLC25A20 or SLC25A29 or SLC22A4 Closed in the default model.

89. MAR02770, EC 2.3.1.7
   (11Z,14Z)-eicosadienoyl-CoA + L-carnitine → CoA + eicosadienoylcarnitine  (mitochondria)
   Genes: CRAT or CPT2 Closed in the default model.

90. MAR02769
   eicosadienoylcarnitine [mitochondria] + L-carnitine [cytosol] → eicosadienoylcarnitine [cytosol] + L-carnitine [mitochondria]
   Genes: SLC22A9 or SLC22A1 or SLC25A20 or SLC25A29 or SLC22A4 Closed in the default model.

91. MAR02772
   (13Z,16Z)-docosadienoylcarnitine [cytosol] + L-carnitine [mitochondria] → (13Z,16Z)-docosadienoylcarnitine [mitochondria] + L-carnitine [cytosol]
   Genes: SLC22A9 or SLC22A1 or SLC25A20 or SLC25A29 or SLC22A4 Closed in the default model.

92. MAR03520
   4,8-dimethylnonanoylcarnitine [cytosol] + L-carnitine [mitochondria] ⇌ 4,8-dimethylnonanoylcarnitine [mitochondria] + L-carnitine [cytosol]

93. MAR03519
   4(R),8-dimethyl-nonanoyl-CoA + L-carnitine ⇌ 4,8-dimethylnonanoylcarnitine + CoA  (mitochondria)

94. MAR02773, EC 2.3.1.7
   (13Z,16Z)-docosadienoyl-CoA + L-carnitine → (13Z,16Z)-docosadienoylcarnitine + CoA + H+  (mitochondria)
   Genes: CRAT or CPT2 Closed in the default model.

95. MAR02775
   10,13,16-docosatrienoylcarnitine [cytosol] + L-carnitine [mitochondria] → 10,13,16-docosatrienoylcarnitine [mitochondria] + L-carnitine [cytosol]
   Genes: SLC22A9 or SLC22A1 or SLC25A20 or SLC25A29 or SLC22A4 Closed in the default model.

96. MAR02776, EC 2.3.1.7
   10,13,16-docosatrienoyl-CoA + L-carnitine → 10,13,16-docosatrienoylcarnitine + CoA  (mitochondria)
   Genes: CRAT or CPT2 Closed in the default model.

97. MAR08417
   2(S),6-dimethyl-heptanoyl-CoA + L-carnitine → 2,6-dimethylheptanoyl-carnitine + CoA  (mitochondria) Closed in the default model.

98. MAR08418
   2,6-dimethylheptanoyl-carnitine [cytosol] + L-carnitine [mitochondria] → 2,6-dimethylheptanoyl-carnitine [mitochondria] + L-carnitine [cytosol] Closed in the default model.

99. MAR02601, EC 2.3.1.7
   CoA + malonyl-carnitin → L-carnitine + malonyl-CoA  (mitochondria)
   Genes: CRAT or CPT2
   Evidence: PMID 1735445, 1988962, 2355017, 6361812, 7892212 Closed in the default model.

100. MAR00163, EC 2.3.1.137
   CoA + L-octanoylcarnitine → L-carnitine + octanoyl-CoA  (mitochondria)
   Genes: CROT
   Evidence: PMID 1735445, 1988962, 2355017, 6361812, 7892212 Closed in the default model.

101. MAR02598, EC 2.3.1.7
   CoA + O-propanoylcarnitine → L-carnitine + propanoyl-CoA  (mitochondria)
   Genes: CRAT or CPT2
   Evidence: PMID 12133002, 4475632, 5810070 Closed in the default model.

102. MAR02604, EC 2.3.1.7
   CoA + dodecanoylcarnitine → lauroyl-CoA + L-carnitine  (mitochondria)
   Genes: CRAT or CPT2 Closed in the default model.

103. MAR02607, EC 2.3.1.7
   CoA + tridecanoylcarnitine → L-carnitine + tridecanoyl-CoA  (mitochondria)
   Genes: CRAT or CPT2 Closed in the default model.

104. MAR02610, EC 2.3.1.7
   CoA + tetradecanoylcarnitine → L-carnitine + myristoyl-CoA  (mitochondria)
   Genes: CRAT or CPT2 Closed in the default model.

105. MAR02640, EC 2.3.1.7
   CoA + palmitoleoyl-carnitine → L-carnitine + palmitoleoyl-CoA  (mitochondria)
   Genes: CRAT or CPT2
   Evidence: PMID 1735445, 1988962, 2355017, 6361812, 7892212 Closed in the default model.

106. MAR02656, EC 2.3.1.7
   CoA + stearoylcarnitine → L-carnitine + stearoyl-CoA  (mitochondria)
   Genes: CRAT or CPT2 Closed in the default model.

107. MAR02662, EC 2.3.1.7
   CoA + octadecenoylcarnitine(7) → cis-vaccenoyl-CoA + L-carnitine  (mitochondria)
   Genes: CRAT or CPT2 Closed in the default model.

108. MAR02665, EC 2.3.1.7
   CoA + L-oleoylcarnitine → L-carnitine + oleoyl-CoA  (mitochondria)
   Genes: CRAT or CPT2
   Evidence: PMID 1735445, 1988962, 2355017, 6361812, 7892212 Closed in the default model.

109. MAR02677, EC 2.3.1.7
   CoA + nonadecanoylcarnitine → L-carnitine + nonadecanoyl-CoA  (mitochondria)
   Genes: CRAT or CPT2 Closed in the default model.

110. MAR02745, EC 2.3.1.7
   CoA + linoleic-carnitine → L-carnitine + linoleoyl-CoA  (mitochondria)
   Genes: CRAT or CPT2

111. MAR02754, EC 2.3.1.7
   CoA + eicosatrienoylcarnitine → dihomo-gamma-linolenoyl-CoA + L-carnitine  (mitochondria)
   Genes: CRAT or CPT2 Closed in the default model.

112. MAR02758, EC 2.3.1.7
   arachidonyl-carnitine + CoA → arachidonyl-CoA + L-carnitine  (mitochondria)
   Genes: CRAT or CPT2 Closed in the default model.